Cardiolipin Biosynthesis CL(15:0/a-15:0/a-21:0/22:0) (SMP0663003)

Organism: Rattus norvegicus
Category: Metabolite Pathway / Metabolic
Propagated by homology from SMP0222491

Summary:
Cardiolipin (CL) is an important component of the inner mitochondrial membrane where it constitutes about 20% of the total lipid composition. It is essential for the optimal function of numerous enzymes that are involved in mitochondrial energy metabolism (Wikipedia). Cardiolipin biosynthesis occurs mainly in the mitochondria, but there also exists an alternative synthesis route for CDP-diacylglycerol that takes place in the endoplasmic reticulum. This second route may supplement this pathway. All membrane-localized enzymes are coloured dark green in the image. First, dihydroxyacetone phosphate (or glycerone phosphate) from glycolysis is used by the cytosolic enzyme glycerol-3-phosphate dehydrogenase [NAD(+)] to synthesize sn-glycerol 3-phosphate. Second, the mitochondrial outer membrane enzyme glycerol-3-phosphate acyltransferase esterifies an acyl-group to the sn-1 position of sn-glycerol 3-phosphate to form 1-acyl-sn-glycerol 3-phosphate (lysophosphatidic acid or LPA). Third, the enzyme 1-acyl-sn-glycerol-3-phosphate acyltransferase converts LPA into phosphatidic acid (PA or 1,2-diacyl-sn-glycerol 3-phosphate) by esterifying an acyl-group to the sn-2 position of the glycerol backbone. PA is then transferred to the inner mitochondrial membrane to continue cardiolipin synthesis. Fourth, magnesium-dependent phosphatidate cytidylyltransferase catalyzes the conversion of PA into CDP-diacylglycerol. Fifth, CDP-diacylglycerol--glycerol-3-phosphate 3-phosphatidyltransferase synthesizes phosphatidylglycerophosphate (PGP). Sixth, phosphatidylglycerophosphatase and protein-tyrosine phosphatase dephosphorylates PGP to form phosphatidylglycerol (PG). Last, cardiolipin synthase catalyzes the synthesis of cardiolipin by transferring a phosphatidyl group from a second CDP-diacylglycerol to PG. It requires a divalent metal cation cofactor.

References:
PMID 15057822, PMID 22673903, PMID 15489334, PMID 15632090